Arginine and proline metabolism in Streptococcus agalactiae CJB111
Subsystem of 342617.7 (emmamglass/PATHGENN), a genome-scale metabolic model of Streptococcus agalactiae CJB111. It holds 16 reactions and 23 genes.
The model file names no subsystems; reactions are grouped by the subsystem or pathway that their identifiers have in BiGG, VMH, KEGG or MetaCyc, so a group may be only a fragment of its pathway.
The model names genes by KEGG entries, such as fmg:HYN48_00045. These are probably homologs, not this organism's own genes.

1. Acetyl-Coa:Putrescine N-Acetyltransferase, EC 2.3.1.57
   Acetyl-CoA + Putrescine → N-Acetylputrescine + CoA + H+  (cytosol)
   Genes: fmg:HYN48_00045 or vsc:VSVS12_03417 or tje:TJEJU_1816 or fpe:Ferpe_0689 or pms:KNP414_04298 or halj:G9465_20700

2. 4-Guanidinobutanamide amidohydrolase, EC 3.5.1.4
   4-Guanidinobutanamide + H2O → 4-Guanidinobutanoate + NH3  (cytosol)
   Genes: lagg:B0E33_10030 or sagm:BSA_15530 or sag:SAG1611

3. ARGININE-DEIMINASE-RXN, EC 3.5.3.6
   L-Arginine + H2O → NH3 + Citrulline  (cytosol)
   Genes: sagm:BSA_21750

4. Carbamoyl-phosphate:L-ornithine carbamoyltransferase, EC 2.1.3.3
   Ornithine + Carbamoylphosphate → Phosphate + H+ + Citrulline  (cytosol)
   Genes: csci:HDCHBGLK_00892 or sak:SAK_2123 or sak:SAK_2065

5. L-Ornithine Ammonia-Lyase (Cyclizing; L-Proline-Forming), EC 4.3.1.12
   Ornithine → L-Proline + NH3  (cytosol)
   Genes: car:cauri_1343

6. 1-pyrroline-5-carboxylate reductase, EC 1.5.1.2
   NADP + L-Proline ⇌ 1-Pyrroline-5-carboxylate + NADPH + 2 H+  (cytosol)
   Genes: fpla:A4U99_07255 or sag:SAG0173

7. 1-pyrroline-5-carboxylate reductase, EC 1.5.1.2
   NAD + L-Proline ⇌ NADH + 2 H+ + 1-Pyrroline-5-carboxylate  (cytosol)
   Genes: fpla:A4U99_07255 or sag:SAG0173

8. Proline Racemase, EC 5.1.1.4
   L-Proline → D-Proline  (cytosol)
   Genes: hdi:HDIA_0807

9. HPROa, EC 1.5.1.2
   trans-4-Hydroxy-L-proline + NAD ⇌ 3-Hydroxy-L-1-pyrroline-5-carboxylate + NADH + 2 H+  (cytosol)
   Genes: fpla:A4U99_07255 or sag:SAG0173

10. L-hydroxyproline dehydrogenase (NADP), EC 1.5.1.2
   NADP + trans-4-Hydroxy-L-proline ⇌ NADPH + 2 H+ + 3-Hydroxy-L-1-pyrroline-5-carboxylate  (cytosol)
   Genes: fpla:A4U99_07255 or sag:SAG0173

11. 4-(Glutamylamino)butanoate amidohydrolase, EC 3.5.1.94
   gamma-Glutamyl-GABA + H2O ⇌ GABA + L-Glutamate  (cytosol)
   Genes: kpv:KPNIH29_09480

12. Amino-Acid N-Acetyltransferase, EC 2.3.1.1
   Acetyl-CoA + L-Glutamate → N-Acetyl-L-glutamate + CoA + H+  (cytosol)
   Genes: aoi:AORI_2263

13. ATP-L-glutamate 5-phosphotransferase, EC 2.7.2.11
   ATP + L-Glutamate ⇌ L-Glutamyl 5-phosphate + ADP  (cytosol)
   Genes: sag:SAG0283

14. Glutamate-5-Semialdehyde Dehydrogenase, Glyoxysome, EC 1.2.1.41
   NADPH + H+ + L-Glutamyl 5-phosphate → L-Glutamate5-semialdehyde + NADP + Phosphate  (cytosol)
   Genes: sag:SAG0284

15. Urea-1-carboxylate amidohydrolase, EC 3.5.1.54
   Allophanate + H2O + 3 H+ → 2 CO2 + 2 NH3  (cytosol)
   Genes: ndp:E2C04_14660

16. Creatinine amidohydrolase, EC 3.5.2.10
   Creatinine + H2O ⇌ Creatine  (cytosol)
   Genes: crs:FQB35_12790